One subsystem of reducedModel-iJO-EX_xyl-D(e)-aerobic (zakandrewking/optSwap), a genome-scale metabolic model of Escherichia coli str. K-12 substr. MG1655: 205 reactions and 148 genes (part 1 of 2).

1. 1,2 diacylglycerol transport via flipping (periplasm to cytoplasm, n-C12:0)
   1,2-Diacyl-sn-glycerol (didodecanoyl, n-C12:0) [periplasm] → 1,2-Diacyl-sn-glycerol (didodecanoyl, n-C12:0) [cytosol]

2. 1,2 diacylglycerol transport via flipping (periplasm to cytoplasm, n-C14:0)
   1,2-Diacyl-sn-glycerol (ditetradecanoyl, n-C14:0) [periplasm] → 1,2-Diacyl-sn-glycerol (ditetradecanoyl, n-C14:0) [cytosol]

3. 1,2 diacylglycerol transport via flipping (periplasm to cytoplasm, n-C14:1)
   1,2-Diacyl-sn-glycerol (ditetradec-7-enoyl, n-C14:1) [periplasm] → 1,2-Diacyl-sn-glycerol (ditetradec-7-enoyl, n-C14:1) [cytosol]

4. 1,2 diacylglycerol transport via flipping (periplasm to cytoplasm, n-C16:0)
   1,2-Diacyl-sn-glycerol (dihexadecanoyl, n-C16:0) [periplasm] → 1,2-Diacyl-sn-glycerol (dihexadecanoyl, n-C16:0) [cytosol]

5. 1,2 diacylglycerol transport via flipping (periplasm to cytoplasm, n-C16:1)
   1,2-Diacyl-sn-glycerol (dihexadec-9-enoyl, n-C16:1) [periplasm] → 1,2-Diacyl-sn-glycerol (dihexadec-9-enoyl, n-C16:1) [cytosol]

6. 1,2 diacylglycerol transport via flipping (periplasm to cytoplasm, n-C18:0)
   1,2-Diacyl-sn-glycerol (dioctadecanoyl, n-C18:0) [periplasm] → 1,2-Diacyl-sn-glycerol (dioctadecanoyl, n-C18:0) [cytosol]

7. 1,2 diacylglycerol transport via flipping (periplasm to cytoplasm, n-C18:1)
   1,2-Diacyl-sn-glycerol (dioctadec-11-enoyl, n-C18:1) [periplasm] → 1,2-Diacyl-sn-glycerol (dioctadec-11-enoyl, n-C18:1) [cytosol]

8. (R)-Propane-1,2-diol facilitated transport (periplasm)
   (R)-Propane-1,2-diol [cytosol] → (R)-Propane-1,2-diol [periplasm]

9. (S)-Propane-1,2-diol facilitated transport (periplasm)
   (S)-Propane-1,2-diol [cytosol] → (S)-Propane-1,2-diol [periplasm]

10. 2-Acyl-sn-glycero-3-phosphatidate (n-C12:0) transporter via facilitated diffusion (periplasm)
   2-dodecanoyl-sn-glycerol 3-phosphate [periplasm] → 2-dodecanoyl-sn-glycerol 3-phosphate [cytosol]
   Genes: lplT

11. 2-Acyl-sn-glycero-3-phosphatidate (n-C14:0) transporter via facilitated diffusion (periplasm)
   2-tetradecanoyl-sn-glycerol 3-phosphate [periplasm] → 2-tetradecanoyl-sn-glycerol 3-phosphate [cytosol]
   Genes: lplT

12. 2-Acyl-sn-glycero-3-phosphatidate (n-C14:1) transporter via facilitated diffusion (periplasm)
   2-tetradec-7-enoyl-sn-glycerol 3-phosphate [periplasm] → 2-tetradec-7-enoyl-sn-glycerol 3-phosphate [cytosol]
   Genes: lplT

13. 2-Acyl-sn-glycero-3-phosphatidate (n-C16:0) transporter via facilitated diffusion (periplasm)
   2-hexadecanoyl-sn-glycerol 3-phosphate [periplasm] → 2-hexadecanoyl-sn-glycerol 3-phosphate [cytosol]
   Genes: lplT

14. 2-Acyl-sn-glycero-3-phosphatidate (n-C16:1) transporter via facilitated diffusion (periplasm)
   2-hexadec-9-enoyl-sn-glycerol 3-phosphate [periplasm] → 2-hexadec-9-enoyl-sn-glycerol 3-phosphate [cytosol]
   Genes: lplT

15. 2-Acyl-sn-glycero-3-phosphatidate (n-C18:0) transporter via facilitated diffusion (periplasm)
   2-octadecanoyl-sn-glycerol 3-phosphate [periplasm] → 2-octadecanoyl-sn-glycerol 3-phosphate [cytosol]
   Genes: lplT

16. 2-Acyl-sn-glycero-3-phosphatidate (n-C18:1) transporter via facilitated diffusion (periplasm)
   2-octadec-11-enoyl-sn-glycerol 3-phosphate [periplasm] → 2-octadec-11-enoyl-sn-glycerol 3-phosphate [cytosol]
   Genes: lplT

17. 2-Acyl-sn-glycero-3-phosphoethanolamine (n-C12:0) transporter via facilitated diffusion (periplasm)
   2-Acyl-sn-glycero-3-phosphoethanolamine (n-C12:0) [periplasm] → 2-Acyl-sn-glycero-3-phosphoethanolamine (n-C12:0) [cytosol]
   Genes: lplT

18. 2-Acyl-sn-glycero-3-phosphoethanolamine (n-C14:0) transporter via facilitated diffusion (periplasm)
   2-Acyl-sn-glycero-3-phosphoethanolamine (n-C14:0) [periplasm] → 2-Acyl-sn-glycero-3-phosphoethanolamine (n-C14:0) [cytosol]
   Genes: lplT

19. 2-Acyl-sn-glycero-3-phosphoethanolamine (n-C14:1) transporter via facilitated diffusion (periplasm)
   2-Acyl-sn-glycero-3-phosphoethanolamine (n-C14:1) [periplasm] → 2-Acyl-sn-glycero-3-phosphoethanolamine (n-C14:1) [cytosol]
   Genes: lplT

20. 2-Acyl-sn-glycero-3-phosphoethanolamine (n-C16:0) transporter via facilitated diffusion (periplasm)
   2-Acyl-sn-glycero-3-phosphoethanolamine (n-C16:0) [periplasm] → 2-Acyl-sn-glycero-3-phosphoethanolamine (n-C16:0) [cytosol]
   Genes: lplT

21. 2-Acyl-sn-glycero-3-phosphoethanolamine (n-C16:1) transporter via facilitated diffusion (periplasm)
   2-Acyl-sn-glycero-3-phosphoethanolamine (n-C16:1) [periplasm] → 2-Acyl-sn-glycero-3-phosphoethanolamine (n-C16:1) [cytosol]
   Genes: lplT

22. 2-Acyl-sn-glycero-3-phosphoethanolamine (n-C18:0) transporter via facilitated diffusion (periplasm)
   2-Acyl-sn-glycero-3-phosphoethanolamine (n-C18:0) [periplasm] → 2-Acyl-sn-glycero-3-phosphoethanolamine (n-C18:0) [cytosol]
   Genes: lplT

23. 2-Acyl-sn-glycero-3-phosphoethanolamine (n-C18:1) transporter via facilitated diffusion (periplasm)
   2-Acyl-sn-glycero-3-phosphoethanolamine (n-C18:1) [periplasm] → 2-Acyl-sn-glycero-3-phosphoethanolamine (n-C18:1) [cytosol]
   Genes: lplT

24. 2-Acyl-sn-glycero-3-phosphoglycerol (n-C12:0) transporter via facilitated diffusion (periplasm)
   2-Acyl-sn-glycero-3-phosphoglycerol (n-C12:0) [periplasm] → 2-Acyl-sn-glycero-3-phosphoglycerol (n-C12:0) [cytosol]
   Genes: lplT

25. 2-Acyl-sn-glycero-3-phosphoglycerol (n-C14:0) transporter via facilitated diffusion (periplasm)
   2-Acyl-sn-glycero-3-phosphoglycerol (n-C14:0) [periplasm] → 2-Acyl-sn-glycero-3-phosphoglycerol (n-C14:0) [cytosol]
   Genes: lplT

26. 2-Acyl-sn-glycero-3-phosphoglycerol (n-C14:1) transporter via facilitated diffusion (periplasm)
   2-Acyl-sn-glycero-3-phosphoglycerol (n-C14:1) [periplasm] → 2-Acyl-sn-glycero-3-phosphoglycerol (n-C14:1) [cytosol]
   Genes: lplT

27. 2-Acyl-sn-glycero-3-phosphoglycerol (n-C16:0) transporter via facilitated diffusion (periplasm)
   2-Acyl-sn-glycero-3-phosphoglycerol (n-C16:0) [periplasm] → 2-Acyl-sn-glycero-3-phosphoglycerol (n-C16:0) [cytosol]
   Genes: lplT

28. 2-Acyl-sn-glycero-3-phosphoglycerol (n-C16:1) transporter via facilitated diffusion (periplasm)
   2-Acyl-sn-glycero-3-phosphoglycerol (n-C16:1) [periplasm] → 2-Acyl-sn-glycero-3-phosphoglycerol (n-C16:1) [cytosol]
   Genes: lplT

29. 2-Acyl-sn-glycero-3-phosphoglycerol (n-C18:0) transporter via facilitated diffusion (periplasm)
   2-Acyl-sn-glycero-3-phosphoglycerol (n-C18:0) [periplasm] → 2-Acyl-sn-glycero-3-phosphoglycerol (n-C18:0) [cytosol]
   Genes: lplT

30. 2-Acyl-sn-glycero-3-phosphoglycerol (n-C18:1) transporter via facilitated diffusion (periplasm)
   2-Acyl-sn-glycero-3-phosphoglycerol (n-C18:1) [periplasm] → 2-Acyl-sn-glycero-3-phosphoglycerol (n-C18:1) [cytosol]
   Genes: lplT

31. 3-hydroxypropionate transport via proton symport (periplasm)
   3-Hydroxypropanoate [cytosol] + H+ [cytosol] → 3-Hydroxypropanoate [periplasm] + H+ [periplasm]

32. 5-Methylthio-D-ribose transport via proton symport (periplasm)
   5-Methylthio-D-ribose [cytosol] + H+ [cytosol] → 5-Methylthio-D-ribose [periplasm] + H+ [periplasm]

33. acetaldehyde reversible transport (periplasm)
   Acetaldehyde [cytosol] → Acetaldehyde [periplasm]
   Genes: none (spontaneous)

34. O-Acetyl-L-serine export via facilitated transport
   O-Acetyl-L-serine [cytosol] → O-Acetyl-L-serine [periplasm]
   Genes: eamB or eamA

35. adenine transport via proton symport (reversible) (periplasm)
   Adenine [cytosol] + H+ [cytosol] → Adenine [periplasm] + H+ [periplasm]
   Genes: xanP or adeP

36. 2-oxoglutarate reversible transport via symport (periplasm)
   2-Oxoglutarate [cytosol] + H+ [cytosol] → 2-Oxoglutarate [periplasm] + H+ [periplasm]
   Genes: kgtP

37. D-alanyl-D-alanine (DalaDala) transport via ABC system (periplasm)
   ATP [cytosol] + H2O [cytosol] + D-Alanyl-D-alanine [periplasm] → ADP [cytosol] + D-Alanyl-D-alanine [cytosol] + H+ [cytosol] + Phosphate [cytosol]
   Genes: (ddpA and ddpB and ddpC and ddpD and ddpF) or (dppA and dppB and dppC and dppD and dppF)

38. allantoin transport in via proton symport (periplasm)
   Allantoin [cytosol] + H+ [cytosol] → Allantoin [periplasm] + H+ [periplasm]
   Genes: allW

39. aerobactin transport via ABC system (periplasm)
   ATP [cytosol] + H2O [cytosol] + Aerobactin [periplasm] → ADP [cytosol] + Aerobactin [cytosol] + H+ [cytosol] + Phosphate [cytosol]
   Genes: fhuB and fhuC and fhuD

40. L-aspartate transport via ABC system (periplasm), EC 3.6.3.21
   ATP [cytosol] + H2O [cytosol] + L-Aspartate [periplasm] → ADP [cytosol] + L-Aspartate [cytosol] + H+ [cytosol] + Phosphate [cytosol]
   Genes: gltI and gltJ and gltK and gltL

41. L-aspartate transport in via proton symport (periplasm) reversible
   L-Aspartate [periplasm] + H+ [periplasm] ⇌ L-Aspartate [cytosol] + H+ [cytosol]

42. Aspartate transport via proton symport (2 H) (periplasm)
   L-Aspartate [periplasm] + 2 H+ [periplasm] → L-Aspartate [cytosol] + 2 H+ [cytosol]
   Genes: dctA

43. L-asparate transport via proton symport (3 H) (periplasm)
   L-Aspartate [periplasm] + 3 H+ [periplasm] → L-Aspartate [cytosol] + 3 H+ [cytosol]
   Genes: dcuA or dcuB

44. L-aspartate transport in via proton symport (periplasm)
   L-Aspartate [periplasm] + H+ [periplasm] → L-Aspartate [cytosol] + H+ [cytosol]
   Genes: gltP

45. Cob(1)alamin transport via ABC system (periplasm), EC 3.6.3.33
   ATP [cytosol] + H2O [cytosol] + Cob(I)alamin [periplasm] → ADP [cytosol] + Cob(I)alamin [cytosol] + H+ [cytosol] + Phosphate [cytosol]
   Genes: btuC and btuD and btuF

46. L-Cysteinylglycine (Cys-Gly) transport via ABC system (periplasm)
   ATP [cytosol] + H2O [cytosol] + Cys-Gly [periplasm] → ADP [cytosol] + Cys-Gly [cytosol] + H+ [cytosol] + Phosphate [cytosol]
   Genes: dppA and dppB and dppC and dppD and dppF

47. CO2 transporter via diffusion (periplasm)
   CO2 [periplasm] ⇌ CO2 [cytosol]
   Genes: none (spontaneous)

48. coprogen transport via ABC system (periplasm)
   ATP [cytosol] + H2O [cytosol] + coprogen [periplasm] → ADP [cytosol] + coprogen [cytosol] + H+ [cytosol] + Phosphate [cytosol]
   Genes: fhuB and fhuC and fhuD

49. D-lactate transport via proton symport (periplasm)
   H+ [cytosol] + D-Lactate [cytosol] → H+ [periplasm] + D-Lactate [periplasm]
   Genes: lldP or glcA

50. D-alanine transport in via proton symport (periplasm)
   D-Alanine [periplasm] + H+ [periplasm] → D-Alanine [cytosol] + H+ [cytosol]
   Genes: cycA

51. Dihydroxyacetone transport via facilitated diffusion (periplasm)
   Dihydroxyacetone [cytosol] → Dihydroxyacetone [periplasm]

52. ethanolamine transport in via proton symport
   Ethanolamine [periplasm] + H+ [periplasm] → Ethanolamine [cytosol] + H+ [cytosol]

53. ethanol reversible transport via diffusion (periplasm)
   Ethanol [cytosol] → Ethanol [periplasm]
   Genes: none (spontaneous)

54. enterochelin transport (secretion)
   Enterochelin [cytosol] + H+ [periplasm] → H+ [cytosol] + Enterochelin [periplasm]
   Genes: entS

55. sn-glycerol-3-phosphoethanolamine transport via ABC system (periplasm)
   ATP [cytosol] + H2O [cytosol] + sn-Glycero-3-phosphoethanolamine [periplasm] → ADP [cytosol] + sn-Glycero-3-phosphoethanolamine [cytosol] + H+ [cytosol] + Phosphate [cytosol]
   Genes: ugpA and ugpB and ugpC and ugpE

56. sn-glycerol-3-phosphoglycerol transport via ABC system (periplasm)
   ATP [cytosol] + H2O [cytosol] + Glycerophosphoglycerol [periplasm] → ADP [cytosol] + Glycerophosphoglycerol [cytosol] + H+ [cytosol] + Phosphate [cytosol]
   Genes: ugpA and ugpB and ugpC and ugpE

57. L-glutamate transport via ABC system (periplasm), EC 3.6.3.21
   ATP [cytosol] + H2O [cytosol] + L-Glutamate [periplasm] → ADP [cytosol] + L-Glutamate [cytosol] + H+ [cytosol] + Phosphate [cytosol]
   Genes: gltI and gltJ and gltK and gltL

58. L-glutamate transport via proton symport, reversible (periplasm)
   L-Glutamate [periplasm] + H+ [periplasm] ⇌ L-Glutamate [cytosol] + H+ [cytosol]
   Genes: gltP

59. Na+/glutamate symport (periplasm)
   L-Glutamate [periplasm] + Sodium [periplasm] → L-Glutamate [cytosol] + Sodium [cytosol]
   Genes: gltS

60. Glyceraldehyde facilitated diffusion (periplasm)
   D-Glyceraldehyde [cytosol] → D-Glyceraldehyde [periplasm]
   Genes: glpF

61. sn-Glycerol 3-phosphate transport via ABC system (periplasm), EC 3.6.3.20
   ATP [cytosol] + H2O [cytosol] + Glycerol 3-phosphate [periplasm] → ADP [cytosol] + Glycerol 3-phosphate [cytosol] + H+ [cytosol] + Phosphate [cytosol]
   Genes: ugpA and ugpB and ugpC and ugpE

62. Glycerol-3-phosphate : phosphate antiporter (periplasm)
   Phosphate [cytosol] + Glycerol 3-phosphate [periplasm] → Glycerol 3-phosphate [cytosol] + Phosphate [periplasm]
   Genes: glpT

63. D-glycerate transport via proton symport, reversible (periplasm)
   (R)-Glycerate [cytosol] + H+ [cytosol] → (R)-Glycerate [periplasm] + H+ [periplasm]
   Genes: gudP or garP

64. glycerol transport via channel (periplasm)
   Glycerol [cytosol] ⇌ Glycerol [periplasm]
   Genes: glpF (can also be spontaneous)

65. H2O transport via diffusion (periplasm)
   H2O [periplasm] ⇌ H2O [cytosol]
   Genes: aqpZ (can also be spontaneous)

66. h2s transport (periplasm)
   Hydrogen sulfide [cytosol] → Hydrogen sulfide [periplasm]
   Genes: none (spontaneous)

67. hexanoate transport via proton symport, reversible (periplasm)
   H+ [cytosol] + Hexanoate (n-C6:0) [cytosol] → H+ [periplasm] + Hexanoate (n-C6:0) [periplasm]
   Genes: atoE

68. L-homoserineserine efflux via proton symport
   L-Homoserine [cytosol] + H+ [periplasm] → H+ [cytosol] + L-Homoserine [periplasm]
   Genes: rhtA or rhtB

69. Hypoxanthine transport (periplasm)
   Hypoxanthine [cytosol] → Hypoxanthine [periplasm]

70. KDO(2)-lipid IV A transport via ABC system (periplasm)
   ATP [cytosol] + H2O [cytosol] + KDO(2)-lipid IV(A) [cytosol] → ADP [cytosol] + H+ [cytosol] + Phosphate [cytosol] + KDO(2)-lipid IV(A) [periplasm]
   Genes: msbA

71. L-lactate reversible transport via proton symport (periplasm)
   H+ [cytosol] + L-Lactate [cytosol] → H+ [periplasm] + L-Lactate [periplasm]
   Genes: lldP or glcA

72. Methanol reversible transport via diffusion (periplasm)
   Methanol [cytosol] → Methanol [periplasm]
   Genes: none (spontaneous)

73. manganese (Mn+2) transport in via proton symport (periplasm)
   H+ [periplasm] + Mn2+ [periplasm] → H+ [cytosol] + Mn2+ [cytosol]
   Genes: mntH

74. phosphatidate transport via ABC system (n-C12:0, periplasm)
   ATP [cytosol] + H2O [cytosol] + 1,2-didodecanoyl-sn-glycerol 3-phosphate [cytosol] → ADP [cytosol] + H+ [cytosol] + Phosphate [cytosol] + 1,2-didodecanoyl-sn-glycerol 3-phosphate [periplasm]
   Genes: msbA

75. phosphatidate transport via ABC system (n-C14:0, periplasm)
   ATP [cytosol] + H2O [cytosol] + 1,2-ditetradecanoyl-sn-glycerol 3-phosphate [cytosol] → ADP [cytosol] + H+ [cytosol] + Phosphate [cytosol] + 1,2-ditetradecanoyl-sn-glycerol 3-phosphate [periplasm]
   Genes: msbA

76. phosphatidate transport via ABC system (n-C14:1, periplasm)
   ATP [cytosol] + H2O [cytosol] + 1,2-ditetradec-7-enoyl-sn-glycerol 3-phosphate [cytosol] → ADP [cytosol] + H+ [cytosol] + Phosphate [cytosol] + 1,2-ditetradec-7-enoyl-sn-glycerol 3-phosphate [periplasm]
   Genes: msbA

77. phosphatidate transport via ABC system (n-C16:0, periplasm)
   ATP [cytosol] + H2O [cytosol] + 1,2-dihexadecanoyl-sn-glycerol 3-phosphate [cytosol] → ADP [cytosol] + H+ [cytosol] + Phosphate [cytosol] + 1,2-dihexadecanoyl-sn-glycerol 3-phosphate [periplasm]
   Genes: msbA

78. phosphatidate transport via ABC system (n-C16:1, periplasm)
   ATP [cytosol] + H2O [cytosol] + 1,2-dihexadec-9-enoyl-sn-glycerol 3-phosphate [cytosol] → ADP [cytosol] + H+ [cytosol] + Phosphate [cytosol] + 1,2-dihexadec-9-enoyl-sn-glycerol 3-phosphate [periplasm]
   Genes: msbA

79. phosphatidate transport via ABC system (n-C18:0, periplasm)
   ATP [cytosol] + H2O [cytosol] + 1,2-dioctadecanoyl-sn-glycerol 3-phosphate [cytosol] → ADP [cytosol] + H+ [cytosol] + Phosphate [cytosol] + 1,2-dioctadecanoyl-sn-glycerol 3-phosphate [periplasm]
   Genes: msbA

80. phosphatidate transport via ABC system (n-C18:1, periplasm)
   ATP [cytosol] + H2O [cytosol] + 1,2-dioctadec-11-enoyl-sn-glycerol 3-phosphate [cytosol] → ADP [cytosol] + H+ [cytosol] + Phosphate [cytosol] + 1,2-dioctadec-11-enoyl-sn-glycerol 3-phosphate [periplasm]
   Genes: msbA

81. phosphatidylethanolamine transport via ABC system (n-C12:0, periplasm)
   ATP [cytosol] + H2O [cytosol] + phosphatidylethanolamine (didodecanoyl, n-C12:0) [cytosol] → ADP [cytosol] + H+ [cytosol] + Phosphate [cytosol] + phosphatidylethanolamine (didodecanoyl, n-C12:0) [periplasm]
   Genes: msbA

82. phosphatidylethanolamine transport via ABC system (n-C14:0, periplasm)
   ATP [cytosol] + H2O [cytosol] + phosphatidylethanolamine (ditetradecanoyl, n-C14:0) [cytosol] → ADP [cytosol] + H+ [cytosol] + Phosphate [cytosol] + phosphatidylethanolamine (ditetradecanoyl, n-C14:0) [periplasm]
   Genes: msbA

83. phosphatidylethanolamine transport via ABC system (n-C14:1, periplasm)
   ATP [cytosol] + H2O [cytosol] + phosphatidylethanolamine (ditetradec-7-enoyl, n-C14:1) [cytosol] → ADP [cytosol] + H+ [cytosol] + Phosphate [cytosol] + phosphatidylethanolamine (ditetradec-7-enoyl, n-C14:1) [periplasm]
   Genes: msbA

84. phosphatidylethanolamine transport via ABC system (n-C16:0, periplasm)
   ATP [cytosol] + H2O [cytosol] + phosphatidylethanolamine (dihexadecanoyl, n-C16:0) [cytosol] → ADP [cytosol] + H+ [cytosol] + Phosphate [cytosol] + phosphatidylethanolamine (dihexadecanoyl, n-C16:0) [periplasm]
   Genes: msbA

85. phosphatidylethanolamine transport via ABC system (n-C16:1, periplasm)
   ATP [cytosol] + H2O [cytosol] + phosphatidylethanolamine (dihexadec-9enoyl, n-C16:1) [cytosol] → ADP [cytosol] + H+ [cytosol] + Phosphate [cytosol] + phosphatidylethanolamine (dihexadec-9enoyl, n-C16:1) [periplasm]
   Genes: msbA

86. phosphatidylethanolamine transport via ABC system (n-C18:0, periplasm)
   ATP [cytosol] + H2O [cytosol] + phosphatidylethanolamine (dioctadecanoyl, n-C18:0) [cytosol] → ADP [cytosol] + H+ [cytosol] + Phosphate [cytosol] + phosphatidylethanolamine (dioctadecanoyl, n-C18:0) [periplasm]
   Genes: msbA

87. phosphatidylethanolamine transport via ABC system (n-C18:1, periplasm)
   ATP [cytosol] + H2O [cytosol] + phosphatidylethanolamine (dioctadec-11-enoyl, n-C18:1) [cytosol] → ADP [cytosol] + H+ [cytosol] + Phosphate [cytosol] + phosphatidylethanolamine (dioctadec-11-enoyl, n-C18:1) [periplasm]
   Genes: msbA

88. phosphatidylglycerol transport via ABC system (n-C12:0, periplasm)
   ATP [cytosol] + H2O [cytosol] + Phosphatidylglycerol (didodecanoyl, n-C12:0) [cytosol] → ADP [cytosol] + H+ [cytosol] + Phosphate [cytosol] + Phosphatidylglycerol (didodecanoyl, n-C12:0) [periplasm]
   Genes: msbA

89. phosphatidylglycerol transport via ABC system (n-C14:0, periplasm)
   ATP [cytosol] + H2O [cytosol] + Phosphatidylglycerol (ditetradecanoyl, n-C14:0) [cytosol] → ADP [cytosol] + H+ [cytosol] + Phosphate [cytosol] + Phosphatidylglycerol (ditetradecanoyl, n-C14:0) [periplasm]
   Genes: msbA

90. phosphatidylglycerol transport via ABC system (n-C14:1, periplasm)
   ATP [cytosol] + H2O [cytosol] + Phosphatidylglycerol (ditetradec-7-enoyl, n-C14:1) [cytosol] → ADP [cytosol] + H+ [cytosol] + Phosphate [cytosol] + Phosphatidylglycerol (ditetradec-7-enoyl, n-C14:1) [periplasm]
   Genes: msbA

91. phosphatidylglycerol transport via ABC system (n-C16:0, periplasm)
   ATP [cytosol] + H2O [cytosol] + Phosphatidylglycerol (dihexadecanoyl, n-C16:0) [cytosol] → ADP [cytosol] + H+ [cytosol] + Phosphate [cytosol] + Phosphatidylglycerol (dihexadecanoyl, n-C16:0) [periplasm]
   Genes: msbA

92. phosphatidylglycerol transport via ABC system (n-C16:1, periplasm)
   ATP [cytosol] + H2O [cytosol] + Phosphatidylglycerol (dihexadec-9-enoyl, n-C16:1) [cytosol] → ADP [cytosol] + H+ [cytosol] + Phosphate [cytosol] + Phosphatidylglycerol (dihexadec-9-enoyl, n-C16:1) [periplasm]
   Genes: msbA

93. phosphatidylglycerol transport via ABC system (n-C18:0, periplasm)
   ATP [cytosol] + H2O [cytosol] + Phosphatidylglycerol (dioctadecanoyl, n-C18:0) [cytosol] → ADP [cytosol] + H+ [cytosol] + Phosphate [cytosol] + Phosphatidylglycerol (dioctadecanoyl, n-C18:0) [periplasm]
   Genes: msbA

94. phosphatidylglycerol transport via ABC system (n-C18:1, periplasm)
   ATP [cytosol] + H2O [cytosol] + Phosphatidylglycerol (dioctadec-11-enoyl, n-C18:1) [cytosol] → ADP [cytosol] + H+ [cytosol] + Phosphate [cytosol] + Phosphatidylglycerol (dioctadec-11-enoyl, n-C18:1) [periplasm]
   Genes: msbA

95. phosphatidylglycerophosphate transport via ABC system (n-C12:0, periplasm)
   ATP [cytosol] + H2O [cytosol] + Phosphatidylglycerophosphate (didodecanoyl, n-C12:0) [cytosol] → ADP [cytosol] + H+ [cytosol] + Phosphate [cytosol] + Phosphatidylglycerophosphate (didodecanoyl, n-C12:0) [periplasm]
   Genes: msbA

Subsystem: Transport, Inner Membrane